trans-lycopene biosynthesis II (oxygenic phototrophs and green sulfur bacteria) in Nostoc punctiforme
Subsystem of Nostoc-punctiforme (paromita98/RECONSTRUCTION-OF-GENOME-SCALE-METABOLIC-MODEL), a genome-scale metabolic model of Nostoc punctiforme. It holds 6 reactions and 5 genes.

1. Geranylgeranyl-diphosphate:geranylgeranyl-diphosphate geranylgeranyltransferase (rxn01489_c0), EC 2.5.1.32
   2 Geranylgeranyl diphosphate -> PPi + H+ + Prephytoene diphosphate  (cytosol)
   Genes: NC_010628_1_3436813_3435884
   KEGG R02065; MetaNetX MNXR102655

2. prephytoene diphosphate:geranylgeranyl-diphosphate geranylgeranyltransferase (rxn02945_c0), EC 2.5.1.32
   Prephytoene diphosphate -> PPi + H+ + 15-cis-Phytoene  (cytosol)
   Genes: NC_010628_1_3436813_3435884
   KEGG R04218; MetaNetX MNXR108741

3. prephytoene diphosphate:geranylgeranyl-diphosphate geranylgeranyltransferase (rxn05031_c0), EC 2.5.1.32
   Prephytoene diphosphate -> PPi + H+ + Phytoene  (cytosol)
   Genes: NC_010628_1_3436813_3435884
   KEGG R07270; MetaNetX MNXR110953

4. rxn07342 (rxn07342_c0), EC 1.3.5.6
   2 H2 + 7,9,7',9'-Tetra-cis-lycopene -> 9,9'-Di-cis-zeta-carotene  (cytosol)
   Genes: NC_010628_1_3438236_3436806 or NC_010628_1_600619_599183

5. 7,9,7',9'-tetracis-lycopene cis-trans-isomerase (rxn07343_c0), EC 5.2.1.13
   7,9,7',9'-Tetra-cis-lycopene <-> Lycopene  (cytosol)
   Genes: NC_010628_1_3282446_3280974 or NC_010628_1_5303190_5301655
   KEGG R07512; MetaNetX MNXR111133

6. 9,9'-dicis-zeta-carotene:quinone oxidoreductase (rxn15682_c0), EC 1.3.5.6
   7,9,7',9'-Tetra-cis-lycopene + 2 Reduced quinone -> 9,9'-Di-cis-zeta-carotene + 2 C15602  (cytosol)
   Genes: NC_010628_1_3438236_3436806 or NC_010628_1_600619_599183

Genes: NC_010628_1_3436813_3435884, NC_010628_1_3438236_3436806, NC_010628_1_600619_599183, NC_010628_1_3282446_3280974, NC_010628_1_5303190_5301655